Plant polysaccharide degradation in Salmonella enterica subsp enterica serovar Typhimurium str STm12
Subsystem of AGORA2 Salmonella enterica subsp enterica serovar Typhimurium str STm12, a genome-scale metabolic model of Salmonella enterica subsp enterica serovar Typhimurium str STm12, version 2.01. It holds 6 reactions and 4 genes.

1. UDP-apiose:apigenin 7-O-beta-D-glucoside 2-O-beta-D-apiofuranosyltransferase (ABGAFT)
   Apigenin 7-O-beta-D-glucoside + UDP-apiose <=> Apigenin 7-O-[beta-D-apiosyl-(1->2)-beta-D-glucoside] + H+ + UDP  (cytosol)
   Genes: B580_RS33675

2. arabinotriose arabinosidase, periplasmatic (ARABASE3epp)
   Arabinotriose + 2 H2O => 3 L-arabinose  (periplasm)

3. ATP:L-arabinose 1-phosphotransferase (ARABPT)
   L-arabinose + ATP <=> ADP + beta-L-Arabinose 1-phosphate  (cytosol)
   Genes: B580_RS47500 or WP_000143970.1

4. a-galactosidase (melibiose) (GALS3), EC 3.2.1.22
   H2O + Melibiose => D-Galactose + D-glucose  (cytosol)
   Genes: B580_RS38100

5. a-galactosidase (stachyose) (STYSGH), EC 3.2.1.22
   H2O + Stachyose <=> D-Galactose + Raffinose  (cytosol)
   Genes: B580_RS38100

6. Raffinose galactohydrolase (RAFGH), EC 3.2.1.22
   H2O + Raffinose => D-Galactose + Sucrose  (cytosol)
   Genes: B580_RS38100